One subsystem of lane121s003952_megahit (franciscozorrilla/soil_auxo), a genome-scale metabolic model of an organism or community that the file does not name: 37 reactions and 31 genes.
The model file names no subsystems; reactions are grouped by the subsystem or pathway that their identifiers have in BiGG, VMH, KEGG or MetaCyc, so a group may be only a fragment of its pathway.

1. D-alanine-D-alanine ligase (reversible), EC 6.3.2.4
   2 D-Alanine + ATP <=> ADP + D-Alanyl-D-alanine + H+ + Phosphate  (cytosol)
   Genes: k141_184_flag_0_multi_229_9973_len_1007682_492 or k141_94_flag_0_multi_229_0932_len_421713_376
   Rhea 11224, 11225; KEGG R01150; MetaNetX MNXR95678

2. UDP-N-acetylmuramoyl-L-alanyl-D-glutamyl-meso-2,6-diaminopimeloyl-D-alanyl-D-alanine synthetase, EC 6.3.2.10
   D-Alanyl-D-alanine + ATP + UDP-N-acetylmuramoyl-L-alanyl-D-gamma-glutamyl-meso-2,6-diaminopimelate => ADP + H+ + Phosphate + UDP-N-acetylmuramoyl-L-alanyl-D-glutamyl-meso-2,6-diaminopimeloyl-D-alanyl-D-alanine  (cytosol)
   Genes: k141_94_flag_0_multi_229_0932_len_421713_375
   MetaNetX MNXR105094

3. Phospho-N-acetylmuramoyl-pentapeptide-transferase (meso-2,6-diaminopimelate), EC 2.7.8.13
   Undecaprenyl phosphate + UDP-N-acetylmuramoyl-L-alanyl-D-glutamyl-meso-2,6-diaminopimeloyl-D-alanyl-D-alanine => Undecaprenyl-diphospho-N-acetylmuramoyl-L-alanyl-D-glutamyl-meso-2,6-diaminopimeloyl-D-alanyl-D-alanine + UMP  (cytosol)
   Genes: k141_181_flag_1_multi_236_9896_len_272653_267
   MetaNetX MNXR102373

4. UDP-N-acetylglucosamine-N-acetylmuramyl-(pentapeptide)pyrophosphoryl-undecaprenol N-acetylglucosamine transferase, EC 2.4.1.227
   UDP-N-acetyl-D-glucosamine + Undecaprenyl-diphospho-N-acetylmuramoyl-L-alanyl-D-glutamyl-meso-2,6-diaminopimeloyl-D-alanyl-D-alanine => H+ + Undecaprenyl-diphospho-N-acetylmuramoyl-(N-acetylglucosamine)-L-ala-D-glu-meso-2,6-diaminopimeloyl-D-ala-D-ala + UDP  (cytosol)
   Genes: k141_179_flag_1_multi_234_9910_len_312966_84 or k141_181_flag_1_multi_236_9896_len_272653_270
   Rhea 31227, 31228; KEGG R05032, R06174; MetaNetX MNXR139325

5. Fatty-acid-CoA ligase (decanoate transport via vectoral Co-A coupling)
   ATP [cytosol] + CoA [cytosol] + Decanoate (n-C10:0) [periplasm] + H+ [periplasm] => AMP [cytosol] + Decanoyl-CoA (n-C10:0CoA) [cytosol] + H+ [cytosol] + Diphosphate [cytosol]
   Genes: k141_137_flag_0_multi_230_9901_len_278176_200 or k141_166_flag_0_multi_246_9501_len_122672_134 or k141_166_flag_0_multi_246_9501_len_122672_81 or k141_184_flag_0_multi_229_9973_len_1007682_181
   MetaNetX MNXR99142

6. Fatty-acid-CoA ligase (dodecanoate transport via vectoral Co-A coupling)
   ATP [cytosol] + CoA [cytosol] + Dodecanoate (n-C12:0) [periplasm] + H+ [periplasm] => AMP [cytosol] + Dodecanoyl-CoA (n-C12:0CoA) [cytosol] + H+ [cytosol] + Diphosphate [cytosol]
   Genes: k141_137_flag_0_multi_230_9901_len_278176_200 or k141_166_flag_0_multi_246_9501_len_122672_134 or k141_166_flag_0_multi_246_9501_len_122672_81 or k141_184_flag_0_multi_229_9973_len_1007682_181
   MetaNetX MNXR99144

7. Fatty-acid-CoA thioesterase (dodecanoate), EC 3.1.2.2
   Dodecanoyl-CoA (n-C12:0CoA) + H2O => CoA + Dodecanoate (n-C12:0) + H+  (cytosol)
   MetaNetX MNXR99128

8. Acyl-[acyl-carrier-protein] synthetase  (n-C12:0), EC 6.2.1.
   Acyl carrier protein + ATP + Dodecanoate (n-C12:0) => AMP + Dodecanoyl-ACP (n-C12:0ACP) + Diphosphate  (cytosol)
   Genes: k141_100_flag_1_multi_231_9834_len_167339_32 or k141_87_flag_1_multi_235_9603_len_142086_2
   MetaNetX MNXR95146

9. Fatty-acid-CoA ligase (tetradecanoate transport via vectoral Co-A coupling)
   ATP [cytosol] + CoA [cytosol] + H+ [periplasm] + Tetradecanoate (n-C14:0) [periplasm] => AMP [cytosol] + H+ [cytosol] + Diphosphate [cytosol] + Tetradecanoyl-CoA (n-C14:0CoA) [cytosol]
   Genes: k141_137_flag_0_multi_230_9901_len_278176_200 or k141_166_flag_0_multi_246_9501_len_122672_134 or k141_166_flag_0_multi_246_9501_len_122672_81 or k141_184_flag_0_multi_229_9973_len_1007682_181
   MetaNetX MNXR99147

10. Fatty-acid-CoA thioesterase (tetradecanoate), EC 3.1.2.2
   H2O + Tetradecanoyl-CoA (n-C14:0CoA) => CoA + H+ + Tetradecanoate (n-C14:0)  (cytosol)
   Genes: k141_166_flag_0_multi_246_9501_len_122672_20
   MetaNetX MNXR99129

11. Fatty-acid-CoA ligase (tetradecenoate transport via vectoral Co-A coupling)
   ATP [cytosol] + CoA [cytosol] + H+ [periplasm] + Tetradecenoate (n-C14:1) [periplasm] => AMP [cytosol] + H+ [cytosol] + Diphosphate [cytosol] + Tetradecenoyl-CoA (n-C14:1CoA) [cytosol]
   Genes: k141_137_flag_0_multi_230_9901_len_278176_200 or k141_166_flag_0_multi_246_9501_len_122672_134 or k141_166_flag_0_multi_246_9501_len_122672_81 or k141_184_flag_0_multi_229_9973_len_1007682_181
   MetaNetX MNXR99149

12. Fatty-acid-CoA ligase (hexadecanoate transport via vectoral Co-A coupling)
   ATP [cytosol] + CoA [cytosol] + H+ [periplasm] + Hexadecanoate (n-C16:0) [periplasm] => AMP [cytosol] + H+ [cytosol] + Palmitoyl-CoA (n-C16:0CoA) [cytosol] + Diphosphate [cytosol]
   Genes: k141_137_flag_0_multi_230_9901_len_278176_200 or k141_166_flag_0_multi_246_9501_len_122672_134 or k141_166_flag_0_multi_246_9501_len_122672_81 or k141_184_flag_0_multi_229_9973_len_1007682_181
   Rhea 51716, 51717; MetaNetX MNXR99155

13. Fatty-acid-CoA thioesterase (hexadecanoate), EC 3.1.2.2, 3.1.2.22
   H2O + Palmitoyl-CoA (n-C16:0CoA) => CoA + H+ + Hexadecanoate (n-C16:0)  (cytosol)
   Genes: k141_166_flag_0_multi_246_9501_len_122672_20
   Rhea 16645, 16646; KEGG R01274; MetaNetX MNXR99131

14. Fatty-acid-CoA ligase (hexadecenoate transport via vectoral Co-A coupling)
   ATP [cytosol] + CoA [cytosol] + H+ [periplasm] + Hexadecenoate (n-C16:1) [periplasm] => AMP [cytosol] + H+ [cytosol] + Hexadecenoyl-CoA (n-C16:1CoA) [cytosol] + Diphosphate [cytosol]
   Genes: k141_137_flag_0_multi_230_9901_len_278176_200 or k141_166_flag_0_multi_246_9501_len_122672_134 or k141_166_flag_0_multi_246_9501_len_122672_81 or k141_184_flag_0_multi_229_9973_len_1007682_181
   MetaNetX MNXR99158

15. Fatty-acid-CoA thioesterase (hexadecenoate)
   H2O + Hexadecenoyl-CoA (n-C16:1CoA) => CoA + H+ + Hexadecenoate (n-C16:1)  (cytosol)
   Genes: k141_166_flag_0_multi_246_9501_len_122672_20
   MetaNetX MNXR99132

16. Acyl-[acyl-carrier-protein] synthetase  (n-C16:1)
   Acyl carrier protein + ATP + Hexadecenoate (n-C16:1) => AMP + Cis-hexadec-9-enoyl-[acyl-carrier protein] (n-C16:1) + Diphosphate  (cytosol)
   Genes: k141_100_flag_1_multi_231_9834_len_167339_32 or k141_87_flag_1_multi_235_9603_len_142086_2
   MetaNetX MNXR95143

17. Fatty-acid-CoA ligase (octadecanoate transport via vectoral Co-A coupling)
   ATP [cytosol] + CoA [cytosol] + H+ [periplasm] + Octadecanoate (n-C18:0) [periplasm] => AMP [cytosol] + H+ [cytosol] + Diphosphate [cytosol] + Stearoyl-CoA (n-C18:0CoA) [cytosol]
   Genes: k141_137_flag_0_multi_230_9901_len_278176_200 or k141_166_flag_0_multi_246_9501_len_122672_134 or k141_166_flag_0_multi_246_9501_len_122672_81 or k141_184_flag_0_multi_229_9973_len_1007682_181
   Rhea 51720, 51721; MetaNetX MNXR99167

18. Fatty-acid-CoA ligase (octadecenoate transport via vectoral Co-A coupling)
   ATP [cytosol] + CoA [cytosol] + H+ [periplasm] + Octadecenoate (n-C18:1) [periplasm] => AMP [cytosol] + H+ [cytosol] + Octadecenoyl-CoA (n-C18:1CoA) [cytosol] + Diphosphate [cytosol]
   Genes: k141_137_flag_0_multi_230_9901_len_278176_200 or k141_166_flag_0_multi_246_9501_len_122672_134 or k141_166_flag_0_multi_246_9501_len_122672_81 or k141_184_flag_0_multi_229_9973_len_1007682_181
   MetaNetX MNXR99173

19. Fatty-acid-CoA thioesterase (octadecenoate)
   H2O + Octadecenoyl-CoA (n-C18:1CoA) => CoA + H+ + Octadecenoate (n-C18:1)  (cytosol)
   MetaNetX MNXR99134

20. Fatty-acid-CoA ligase (hexanoate transport via vectoral Co-A coupling)
   ATP [cytosol] + CoA [cytosol] + H+ [periplasm] + Hexanoate (n-C6:0) [periplasm] => AMP [cytosol] + H+ [cytosol] + Hexanoyl-CoA (n-C6:0CoA) [cytosol] + Diphosphate [cytosol]
   Genes: k141_137_flag_0_multi_230_9901_len_278176_200 or k141_166_flag_0_multi_246_9501_len_122672_134 or k141_166_flag_0_multi_246_9501_len_122672_81 or k141_184_flag_0_multi_229_9973_len_1007682_181
   MetaNetX MNXR99204

21. Fatty-acid-CoA ligase (octanoate transport via vectoral Co-A coupling)
   ATP [cytosol] + CoA [cytosol] + H+ [periplasm] + Octanoate (n-C8:0) [periplasm] => AMP [cytosol] + H+ [cytosol] + Octanoyl-CoA (n-C8:0CoA) [cytosol] + Diphosphate [cytosol]
   Genes: k141_137_flag_0_multi_230_9901_len_278176_200 or k141_166_flag_0_multi_246_9501_len_122672_134 or k141_166_flag_0_multi_246_9501_len_122672_81 or k141_184_flag_0_multi_229_9973_len_1007682_181
   Rhea 51824, 51825; MetaNetX MNXR99206

22. Glucosamine-1-phosphate N-acetyltransferase, EC 2.3.1.157, 2.3.1.4
   Acetyl-CoA + D-Glucosamine 1-phosphate => N-Acetyl-D-glucosamine 1-phosphate + CoA + H+  (cytosol)
   Genes: k141_145_flag_1_multi_212_8950_len_48597_22
   MetaNetX MNXR99841

23. UDP-N-acetylglucosamine diphosphorylase, EC 2.7.7.23
   N-Acetyl-D-glucosamine 1-phosphate + H+ + UTP => Diphosphate + UDP-N-acetyl-D-glucosamine  (cytosol)
   Genes: k141_145_flag_1_multi_212_8950_len_48597_22
   MetaNetX MNXR105033

24. UDP-N-acetylglucosamine 1-carboxyvinyltransferase, EC 2.5.1.7
   Phosphoenolpyruvate + UDP-N-acetyl-D-glucosamine => Phosphate + UDP-N-acetyl-3-O-(1-carboxyvinyl)-D-glucosamine  (cytosol)
   Genes: k141_123_flag_0_multi_227_2416_len_454359_154 or k141_123_flag_0_multi_227_2416_len_454359_201
   Rhea 18681, 18682; KEGG R00660; MetaNetX MNXR105032

25. UDP-N-acetylenolpyruvoylglucosamine reductase, EC 1.3.1.98
   H+ + NADPH + UDP-N-acetyl-3-O-(1-carboxyvinyl)-D-glucosamine => NADP+ + UDP-N-acetylmuramate  (cytosol)
   Genes: k141_181_flag_1_multi_236_9896_len_272653_271
   Rhea 12248, 12249; KEGG R03192; MetaNetX MNXR141027

26. UDP-N-acetylmuramoyl-L-alanine synthetase, EC 6.3.2.8
   L-Alanine + ATP + UDP-N-acetylmuramate => ADP + H+ + Phosphate + UDP-N-acetylmuramoyl-L-alanine  (cytosol)
   Genes: k141_94_flag_0_multi_229_0932_len_421713_166
   Rhea 23372, 23373; KEGG R03193; MetaNetX MNXR141024

27. UDP-N-acetylmuramoyl-L-alanyl-D-glutamate synthetase, EC 6.3.2.9
   ATP + D-Glutamate + UDP-N-acetylmuramoyl-L-alanine => ADP + H+ + Phosphate + UDP-N-acetylmuramoyl-L-alanyl-D-glutamate  (cytosol)
   Genes: k141_181_flag_1_multi_236_9896_len_272653_268
   Rhea 16429, 16430; KEGG R02783; MetaNetX MNXR105038

28. UDP-N-acetylmuramoyl-L-alanyl-D-glutamyl-meso-2,6-diaminopimelate synthetase, EC 6.3.2.13
   Meso-2,6-Diaminoheptanedioate + ATP + UDP-N-acetylmuramoyl-L-alanyl-D-glutamate => ADP + H+ + Phosphate + UDP-N-acetylmuramoyl-L-alanyl-D-gamma-glutamyl-meso-2,6-diaminopimelate  (cytosol)
   Genes: k141_181_flag_1_multi_236_9896_len_272653_266
   MetaNetX MNXR105013

29. UTP-glucose-1-phosphate uridylyltransferase (irreversible), EC 2.7.7.64, 2.7.7.9
   D-Glucose 1-phosphate + H+ + UTP => Diphosphate + UDPglucose  (cytosol)
   Genes: k141_130_flag_1_multi_223_8801_len_29911_9
   Rhea 19889, 19890; KEGG R00289; MetaNetX MNXR143121

30. GDP-mannose phyrophosphatase, EC 3.6.1.-, 3.6.1.21
   GDP-D-mannose + H2O => GMP + 2 H+ + D-Mannose 1-phosphate  (cytosol)
   Rhea 27978, 27979; KEGG R00881; MetaNetX MNXR100092

31. Glutamine-fructose-6-phosphate transaminase, EC 2.6.1.16
   D-Fructose 6-phosphate + L-Glutamine => D-Glucosamine 6-phosphate + L-Glutamate  (cytosol)
   Genes: k141_94_flag_0_multi_229_0932_len_421713_440
   MetaNetX MNXR100107

32. Phosphoglucosamine mutase, EC 5.4.2.10
   D-Glucosamine 1-phosphate <=> D-Glucosamine 6-phosphate  (cytosol)
   Genes: k141_94_flag_0_multi_229_0932_len_421713_441
   Rhea 23424, 23425; KEGG R02060; MetaNetX MNXR102526

33. Glutamate racemase, EC 5.1.1.3
   D-Glutamate <=> L-Glutamate  (cytosol)
   Genes: k141_179_flag_1_multi_234_9910_len_312966_302
   Rhea 12813, 12814; KEGG R00260; MetaNetX MNXR100288

34. Myo-inositol 1-phosphatase, EC 3.1.3.25
   H2O + 1D-myo-Inositol 1-phosphate => Myo-Inositol + Phosphate  (cytosol)
   Genes: k141_181_flag_1_multi_236_9896_len_272653_223
   Rhea 27670, 27671; KEGG R01185; MetaNetX MNXR101570

35. Undecaprenyl-diphosphatase
   H2O + Undecaprenyl diphosphate => H+ + Phosphate + Undecaprenyl phosphate  (cytosol)
   Genes: k141_157_flag_0_multi_231_9842_len_351463_58 or k141_171_flag_0_multi_226_0667_len_171715_145 or k141_184_flag_0_multi_229_9973_len_1007682_1006 or k141_184_flag_0_multi_229_9973_len_1007682_523 or k141_184_flag_0_multi_229_9973_len_1007682_571 or k141_47_flag_0_multi_231_5581_len_12688_1
   Rhea 17069, 17070; MetaNetX MNXR105042

36. Undecaprenyl-diphosphatase (periplasm)
   H2O + Undecaprenyl diphosphate => H+ + Phosphate + Undecaprenyl phosphate  (extracellular space)
   Genes: k141_184_flag_0_multi_229_9973_len_1007682_571
   Rhea 17069, 17070; MetaNetX MNXR105042

37. Undecaprenyl phosphate transport (external to cytoplasm)
   Undecaprenyl phosphate [extracellular space] => Undecaprenyl phosphate [cytosol]
   MetaNetX MNXR105045

Subsystem: Cell Envelope Biosynthesis